Cardiolipin Biosynthesis CL(12:0/a-13:0/i-16:0/23:0) (SMP0192000)

Organism: Homo sapiens
Category: Metabolite Pathway / Metabolic

Summary:
Cardiolipin (CL) is an important component of the inner mitochondrial membrane where it constitutes about 20% of the total lipid composition. It is essential for the optimal function of numerous enzymes that are involved in mitochondrial energy metabolism (Wikipedia). Cardiolipin biosynthesis occurs mainly in the mitochondria, but there also exists an alternative synthesis route for CDP-diacylglycerol that takes place in the endoplasmic reticulum. This second route may supplement this pathway. All membrane-localized enzymes are coloured dark green in the image. First, dihydroxyacetone phosphate (or glycerone phosphate) from glycolysis is used by the cytosolic enzyme glycerol-3-phosphate dehydrogenase [NAD(+)] to synthesize sn-glycerol 3-phosphate. Second, the mitochondrial outer membrane enzyme glycerol-3-phosphate acyltransferase esterifies an acyl-group to the sn-1 position of sn-glycerol 3-phosphate to form 1-acyl-sn-glycerol 3-phosphate (lysophosphatidic acid or LPA). Third, the enzyme 1-acyl-sn-glycerol-3-phosphate acyltransferase converts LPA into phosphatidic acid (PA or 1,2-diacyl-sn-glycerol 3-phosphate) by esterifying an acyl-group to the sn-2 position of the glycerol backbone. PA is then transferred to the inner mitochondrial membrane to continue cardiolipin synthesis. Fourth, magnesium-dependent phosphatidate cytidylyltransferase catalyzes the conversion of PA into CDP-diacylglycerol. Fifth, CDP-diacylglycerol--glycerol-3-phosphate 3-phosphatidyltransferase synthesizes phosphatidylglycerophosphate (PGP). Sixth, phosphatidylglycerophosphatase and protein-tyrosine phosphatase dephosphorylates PGP to form phosphatidylglycerol (PG). Last, cardiolipin synthase catalyzes the synthesis of cardiolipin by transferring a phosphatidyl group from a second CDP-diacylglycerol to PG. It requires a divalent metal cation cofactor.

References:
PMID 16678169, PMID 21173190, PMID 22409430, PMID 18238778, PMID 24549054, PMID 7772607, PMID 14702039, PMID 17974005